Vitamin B6 metabolism in Salmonella enterica subsp enterica serovar Agona str 40 E 08
Subsystem of AGORA2 Salmonella enterica subsp enterica serovar Agona str 40 E 08, a genome-scale metabolic model of Salmonella enterica subsp enterica serovar Agona str 40 E 08, version 2.01. It holds 15 reactions and 22 genes.

- D-Erythrose 4-phosphate + H2O + NAD+ ⇌ 4-Phospho-D-erythronate + 2 H+ + NADH in the cytosol. Erythrose 4-phosphate dehydrogenase (EC 1.2.1.72), encoded by (SA40A_RS22350 or SA40A_RS13385) or (WP_000218338.1 or SA40A_RS07770). MetaNetX MNXR1822.
- 4-Phospho-D-erythronate + NAD+ ⇌ H+ + NADH + 2-Oxo-3-hydroxy-4-phosphobutanoate in the cytosol. Erythronate 4-phosphate (4per) dehydrogenase (EC 1.1.1.290), encoded by 1265622.3.574_3.peg. MetaNetX MNXR4160.
- L-glutamate + 2-Oxo-3-hydroxy-4-phosphobutanoate ⇌ 2-Oxoglutarate + O-Phospho-4-hydroxy-L-threonine in the cytosol. O-Phospho-4-hydroxy-L-threonine:2-oxoglutarate aminotransferase (EC 2.6.1.52), encoded by 1265622.3.3772.peg. MetaNetX MNXR32039.
- H2O + O-Phospho-4-hydroxy-L-threonine → 4-Hydroxy-L-threonine + phosphate in the cytosol. 4-Hydroxy-L-threonine synthase (EC 4.2.3.1), encoded by SA40A_RS21455 or WP_000781110.1. MetaNetX MNXR239.
- NAD+ + O-Phospho-4-hydroxy-L-threonine ⇌ 2-Amino-3-oxo-4-phosphonooxybutyrate + H+ + NADH in the cytosol. NAD-dependent threonine 4-phosphate dehydrogenase (EC 1.1.1.262), encoded by 1265622.3.1089_6.peg. MetaNetX MNXR85368.
- 2-Amino-3-oxo-4-phosphonooxybutyrate + H+ → 3-Amino-2-oxopropyl phosphate + CO2 in the cytosol. 4-hydroxythreonine-4-phosphate dehydrogenase (EC 1.1.1.262), encoded by SA40A_RS26590 or SA40A_RS12000 or WP_000448751.1. MetaNetX MNXR85587.
- 3-Amino-2-oxopropyl phosphate + 1-deoxy-D-xylulose 5-phosphate → 2 H2O + H+ + Pyridoxine 5-phosphate + phosphate in the cytosol. pyridoxine 5-phosphate synthase (EC 2.6.99.2), encoded by 1265622.3.3009.peg. MetaNetX MNXR8716.
- O2 + Pyridoxine 5-phosphate → Hydrogen peroxide + Pyridoxal 5-phosphate in the cytosol. Pyridoxine 5-Phosphate Oxidase (EC 1.4.3.5), encoded by 1265622.3.1235.peg. MetaNetX MNXR4138.
- H2O + Pyridoxal 5-phosphate → phosphate + Pyridoxal in the cytosol. Pyridoxal 5-Phosphate Phosphatase (EC 3.1.3.74), encoded by 1265622.3.3950_16.peg. Rhea 20536; KEGG R00173; MetaNetX MNXR103368.
- ATP + Pyridoxal → ADP + H+ + Pyridoxal 5-phosphate in the cytosol. Pyridoxal Kinase (EC 2.7.1.35), encoded by 1265622.3.1233_11.peg or 1265622.3.2857_11.peg. Rhea 10227; KEGG R00174; MetaNetX MNXR103361.
- NAD+ + Pyridoxine 5-phosphate → H+ + NADH + Pyridoxal 5-phosphate in the cytosol. pyridoxine 5-phosphate oxidase (anaerboic (EC 1.4.3.5), no gene assigned.
- NAD+ + O-Phospho-4-hydroxy-L-threonine ⇌ 3-Amino-2-oxopropyl phosphate + CO2 + NADH in the cytosol. 4-(phosphonooxy)threonine:NAD oxidoreductase, encoded by WP_000448751.1 or SA40A_RS12000 or SA40A_RS26590.
- ATP + Pyridoxamine → ADP + H+ + Pyridoxamine 5-phosphate in the cytosol. Pyridoxamine Kinase (EC 2.7.1.35), encoded by (SA40A_RS19945 or SA40A_RS12640) or (SA40A_RS21450 or WP_000241685.1). Rhea 25107; KEGG R02493; MetaNetX MNXR103357.
- H2O + O2 + Pyridoxamine 5-phosphate → Hydrogen peroxide + Ammonium + Pyridoxal 5-phosphate in the cytosol. Pyridoxamine 5-Phosphate Oxidase (EC 1.4.3.5), encoded by SA40A_RS12650. MetaNetX MNXR84084.
- ATP + Pyridoxine → ADP + H+ + Pyridoxine 5-phosphate in the cytosol. Pyridoxine Kinase (EC 2.7.1.35), encoded by (SA40A_RS12640 or SA40A_RS19945) or (WP_000241685.1 or SA40A_RS21450). Rhea 25111; KEGG R01909; MetaNetX MNXR103362.